One subsystem of KBase model GCF_000224085.1, a genome-scale metabolic model of Allomuricauda ruestringensis DSM 13258: 12 reactions and 10 genes.
The model file names no subsystems; reactions are grouped by the subsystem or pathway that their identifiers have in BiGG, VMH, KEGG or MetaCyc, so a group may be only a fragment of its pathway.

- ATP + D-Ribulose ⇌ ADP + H+ + D-Ribulose5-phosphate in the cytosol. ATP:D-ribulose 5-phosphotransferase (EC 2.7.1.16, 2.7.1.47), encoded by MURRU_RS02955.
- Xylose ⇌ D-Lyxulose in the cytosol. D-xylose aldose-ketose-isomerase (EC 5.3.1.5), encoded by MURRU_RS07875.
- ATP + D-Lyxulose ⇌ ADP + H+ + D-Xylulose5-phosphate in the cytosol. ATP:D-xylulose 5-phosphotransferase (EC 2.7.1.17), encoded by MURRU_RS07870.
- L-ribulose-5-phosphate ⇌ D-Xylulose5-phosphate in the cytosol. L-ribulose-5-phosphate 4-epimerase (EC 5.1.3.4), encoded by MURRU_RS02950.
- D-Galacturonate ⇌ D-Tagaturonate in the cytosol. D-Galacturonate aldose-ketose-isomerase (EC 5.3.1.12), encoded by MURRU_RS13685.
- H2O + NADP + 2,5-Dioxopentanoate → NADPH + 2-Oxoglutarate + 2 H+ in the cytosol. 2,5-dioxopentanoate:NADP+ 5-oxidoreductase (EC 1.2.1.26, 1.2.1.3), encoded by MURRU_RS03010.
- NAD + D-Mannonate ⇌ NADH + H+ + D-Fructuronate in the cytosol. D-Mannonate:NAD+ 5-oxidoreductase (EC 1.1.1.57), encoded by MURRU_RS13675.
- Glucuronate ⇌ D-Fructuronate in the cytosol. D-glucuronate aldose-ketose-isomerase (EC 5.3.1.12), encoded by MURRU_RS13685.
- NADP + L-Lyxitol ⇌ NADPH + H+ + L-Arabinose in the cytosol. L-Arabitol:NADP+ 1-oxidoreductase (EC 1.1.1.21), encoded by MURRU_RS06905.
- L-Arabinose ⇌ L-Ribulose in the cytosol. L-Arabinose aldose-ketose-isomerase (EC 5.3.1.4), encoded by MURRU_RS02945.
- ATP + L-Ribulose ⇌ ADP + H+ + L-ribulose-5-phosphate in the cytosol. ATP:L-ribulose 5-phosphotransferase (EC 2.7.1.16), encoded by MURRU_RS02955.
- D-Mannonate → H2O + 2-keto-3-deoxygluconate in the cytosol. D-mannonate hydro-lyase (EC 4.2.1.8), encoded by MURRU_RS13680.

Genes: MURRU_RS07870, MURRU_RS02950, MURRU_RS02955, MURRU_RS02945, MURRU_RS07875, MURRU_RS13685, MURRU_RS03010, MURRU_RS13675, MURRU_RS06905, MURRU_RS13680

Subsystem: Pentose and glucuronate interconversions